2-amino-3-carboxymuconate semialdehyde degradation to 2-hydroxypentadienoate in Serinicoccus marinus
Subsystem of Serinicoccus-marinus (paromita98/RECONSTRUCTION-OF-GENOME-SCALE-METABOLIC-MODEL), a genome-scale metabolic model of Serinicoccus marinus. It holds 5 reactions and 3 genes.

reaction | equation | compartment | EC | gene rule | PMID
4-Oxalocrotonate carboxy-lyase | H+ + 4-Oxalocrotonate => CO2 + Oxopent-4-enoate | cytosol | 4.1.1.77 | - | -
2-Aminomuconate semialdehyde:NAD+ 6-oxidoreductase | H2O + NAD + 2-Aminomuconate semialdehyde <=> 3 H+ + NADH + o-Aminomuconate | cytosol | 1.2.1.32 | NZ_CP043808_1_1169361_1170830 or NZ_CP043808_1_118586_117198 or NZ_CP043808_1_1243224_1244651 | -
2-hydroxy-5-methyl-cis,cis-muconic semialdehyde:NAD+ 6-oxidoreductase | H2O + NAD + 2-Hydroxy-5-methyl-cis,cis-muconic semialdehyde <=> 2 H+ + NADH + 2-Hydroxy-5-methyl-cis,cis-muconate | cytosol | 1.2.1.32 | NZ_CP043808_1_1169361_1170830 or NZ_CP043808_1_118586_117198 or NZ_CP043808_1_1243224_1244651 | -
2-Oxo-5-methyl-cis-muconate carboxy-lyase | H+ + 2-Oxo-5-methyl-cis-muconate => CO2 + 2-Hydroxy-cis-hex-2,4-dienoate | cytosol | 4.1.1.77 | - | -
4-oxalocrotonate carboxy-lyase | H+ + (2Z)-5-oxohex-2-enedioate => CO2 + 2-keto-4-pentenoate | cytosol | 4.1.1.77 | - | -

Genes: NZ_CP043808_1_1169361_1170830, NZ_CP043808_1_118586_117198, NZ_CP043808_1_1243224_1244651